Reactions with no subsystem in an organism or community that the file does not name
Subsystem of fuc101 (y1zh2/the-GEM-of-Kosakonia), a genome-scale metabolic model of an organism or community that the file does not name. It holds 17 reactions and 15 genes.

reaction | equation | compartment | EC | gene rule | PMID
Acyl-CoA dehydrogenase (decanoyl-CoA) | Decanoyl-CoA (n-C10:0CoA) + NAD+ => Trans-Dec-2-enoyl-CoA + H+ + NADH | cytosol | 1.3.99.3 | orf03426 | -
Acyl-CoA dehydrogenase (dodecanoyl-CoA) | Dodecanoyl-CoA (n-C12:0CoA) + NAD+ => Trans-Dodec-2-enoyl-CoA + H+ + NADH | cytosol | - | orf03426 | -
Phosphoadenylyl selenate reductase  thioredoxin | 3'-Phosphoadenylylselenate + Reduced thioredoxin => 2 H+ + Adenosine 3',5'-bisphosphate + Selenite + Oxidized thioredoxin | cytosol | - | orf03209 | -
AMP deaminase | AMP + H2O => IMP + Ammonia | cytosol | - | orf01188 | -
Catalase  periplasm | 2 Hydrogen peroxide => 2 H2O + O2 | periplasm | - | orf02191 | -
Dihydromonapterin reductase | Dihydromonapterin + H+ + NADH => NAD+ + Tetrahydromonapterin | cytosol | - | orf00051 | -
Flavodoxin reductase (NADPH) | Flavodoxin (oxidized) - obsolete + H+ + NADPH => Flavodoxin (reduced) - obsolete + NADP+ | cytosol | 1.19.1.1 | orf03062 or (orf00728 and orf04200) or (orf03062 and orf04200) | -
Fumarate reductase NADH | Fumarate + H+ + NADH => NAD+ + Succinate | cytosol | - | orf01944 | -
Glutaredoxin reductase | Glutaredoxin (oxidized) + 2 Reduced glutathione => Glutaredoxin (reduced) + Oxidized glutathione | cytosol | 1.8.4.2 | orf00120 or orf02450 or orf02713 | -
Carboxylic acid dissociation | H+ + Bicarbonate => Carbonic acid | cytosol | - | none (spontaneous) | -
NADH peroxidase | Hydrogen peroxide + H+ + NADH => 2 H2O + NAD+ | cytosol | 1.11.1.1 | orf03115 and orf03116 | -
Phenylacetate---CoA ligase | ATP + CoA + Phenylacetic acid => AMP + Phenylacetyl-CoA + Diphosphate | cytosol | - | - | -
PDC | 2-(alpha-Hydroxyethyl)thiamine diphosphate => Acetaldehyde + Thiamine diphosphate | cytosol | - | - | -
Biomass reaction | 0.000223 10-Formyltetrahydrofolate + 0.513689 L-Alanine + 0.000223 S-Adenosyl-L-methionine + 0.295792 L-Arginine + 0.241055 L-Asparagine + 0.241055 L-Aspartate + 54.1248 ATP + 0.005205 Calcium + 0.005205 Chloride + 0.000576 CoA + 0.0001 Co2+ + 0.133508 CTP + 0.000709 Copper + 0.09158 L-Cysteine + 0.026166 DATP + 0.027017 DCTP + 0.027017 DGTP + 0.026166 DTTP + 0.000223 FAD + 0.006715 Fe2+ + 0.007808 Iron (Fe3+) + 0.26316 L-Glutamine + 0.26316 L-Glutamate + 0.612638 Glycine + 0.215096 GTP + 48.6015 H2O + 0.094738 L-Histidine + 0.290529 L-Isoleucine + 0.195193 Potassium + 0.450531 L-Leucine + 0.343161 L-Lysine + 0.153686 L-Methionine + 0.008675 Magnesium + 0.000223 5,10-Methylenetetrahydrofolate + 0.000691 Manganese + 0.0001 Menaquinol 8 + 0.001831 NAD+ + 0.000447 NADP+ + 0.185265 L-Phenylalanine + 0.221055 L-Proline + 0.000223 Pyridoxal 5'-phosphate + 0.000223 Riboflavin C17H20N4O6 + 0.215792 L-Serine + 0.004338 Sulfate + 0.000223 5,6,7,8-Tetrahydrofolate + 0.000223 Thiamine diphosphate + 0.253687 L-Threonine + 0.056843 L-Tryptophan + 0.137896 L-Tyrosine + 0.1 Undecaprenyl-diphospho-N-acetylmuramoyl-(N-acetylglucosamine)-L-ala-D-glu-meso-2,6-diaminopimeloyl-D-ala-D-ala + 0.144104 UTP + 0.423162 L-Valine + 0.000341 Zinc => 53.95 ADP + 53.95 H+ + 53.9457 Phosphate + 0.773903 Diphosphate | cytosol | - | - | -
Phosphonate hydrogenase (periplasm) | H2O + Phosphonate => Hydrogen + Phosphate | periplasm | - | orf03367 | -
Aromatic amino acid aminotransferase tryptophan | 4-Methyl-2-oxopentanoate + L-Tryptophan <=> Indolepyruvate + L-Leucine | cytosol | - | - | -
GDP-4-dehydro-6-deoxy-D-mannose to GDP-4-oxo-L-fucose | GDP-4-dehydro-6-deoxy-D-mannose => GDP-4-oxo-L-fucose | cytosol | - | - | -

Genes: orf03426, orf03209, orf01188, orf02191, orf00051, orf03062, orf00728, orf04200, orf01944, orf00120, orf02450, orf02713, orf03115, orf03116, orf03367